A KEGG organism pathway
Organism: Streptomyces sp. CLI2509 (Prokaryotes > Bacteria > Actinomycetota > Streptomyces)
Derived from the reference map by orthology, which does not show that the pathway is active here.
Only part of this genome's gene assignments is listed here.

Genes
- CAC01_19055: 50S ribosomal protein L13 [K02871]
- CAC01_18880: 50S ribosomal protein L23 [K02892]
- CAC01_07720: 50S ribosomal protein L28 [K02902]

This pathway is Ribosome - Streptomyces sp. CLI2509.
KEGG pathway stcl03010
Class: Genetic Information Processing > Translation
